Cardiolipin Biosynthesis CL(20:3(11Z,14Z,17Z)/16:0/18:2(9Z,12Z)/14:0) (SMP0681611)

Organism: Rattus norvegicus
Category: Metabolite Pathway / Metabolic
Propagated by homology from SMP0233341

Description:
Cardiolipin (CL) is an important component of the inner mitochondrial membrane where it constitutes about 20% of the total lipid composition. It is essential for the optimal function of numerous enzymes that are involved in mitochondrial energy metabolism (Wikipedia). Cardiolipin biosynthesis occurs mainly in the mitochondria, but there also exists an alternative synthesis route for CDP-diacylglycerol that takes place in the endoplasmic reticulum. This second route may supplement this pathway. All membrane-localized enzymes are coloured dark green in the image. First, dihydroxyacetone phosphate (or glycerone phosphate) from glycolysis is used by the cytosolic enzyme glycerol-3-phosphate dehydrogenase [NAD(+)] to synthesize sn-glycerol 3-phosphate. Second, the mitochondrial outer membrane enzyme glycerol-3-phosphate acyltransferase esterifies an acyl-group to the sn-1 position of sn-glycerol 3-phosphate to form 1-acyl-sn-glycerol 3-phosphate (lysophosphatidic acid or LPA). Third, the enzyme 1-acyl-sn-glycerol-3-phosphate acyltransferase converts LPA into phosphatidic acid (PA or 1,2-diacyl-sn-glycerol 3-phosphate) by esterifying an acyl-group to the sn-2 position of the glycerol backbone. PA is then transferred to the inner mitochondrial membrane to continue cardiolipin synthesis. Fourth, magnesium-dependent phosphatidate cytidylyltransferase catalyzes the conversion of PA into CDP-diacylglycerol. Fifth, CDP-diacylglycerol--glycerol-3-phosphate 3-phosphatidyltransferase synthesizes phosphatidylglycerophosphate (PGP). Sixth, phosphatidylglycerophosphatase and protein-tyrosine phosphatase dephosphorylates PGP to form phosphatidylglycerol (PG). Last, cardiolipin synthase catalyzes the synthesis of cardiolipin by transferring a phosphatidyl group from a second CDP-diacylglycerol to PG. It requires a divalent metal cation cofactor.

References:
PMID 15057822, PMID 22673903, PMID 15489334, PMID 15632090